Achromobacter xylosoxidans GCA_001299265.1 (cristalzucsd/Achromobacter_xylosoxidans): Cofactor and Prosthetic Group Biosynthesis (part 1 of 2)
Organism: Achromobacter xylosoxidans
187 reactions and 151 genes.
The model file names no subsystems; reactions are grouped by the subsystem or pathway that their identifiers have in BiGG, VMH, KEGG or MetaCyc, so a group may be only a fragment of its pathway.

1. 3,4-Dihydroxy-2-butanone-4-phosphate synthase, EC 4.1.99.12
   D-Ribulose 5-phosphate -> H+ + 3,4-dihydroxy-2-butanone 4-phosphate + Formate  (cytoplasm)
   Genes: G_CUI93602__46__1 [CUI93602.1] or G_CUJ55983__46__1 [CUJ55983.1]
   KEGG R07281; MetaNetX MNXR97178

2. Riboflavin synthase, EC 2.5.1.9, 2.5.1.78
   4-(1-D-Ribitylamino)-5-aminouracil + 3,4-dihydroxy-2-butanone 4-phosphate -> 6,7-Dimethyl-8-(1-D-ribityl)lumazine + Phosphate + 2 H2O  (cytoplasm)
   Genes: G_CUJ28010__46__1 [CUJ28010.1] or G_CUI93579__46__1 [CUI93579.1]
   KEGG R04457; MetaNetX MNXR97501

3. Riboflavin synthase, EC 2.5.1.9
   2 6,7-Dimethyl-8-(1-D-ribityl)lumazine -> 4-(1-D-Ribitylamino)-5-aminouracil + Riboflavin  (cytoplasm)
   Genes: G_CUJ28010__46__1 [CUJ28010.1]
   Rhea 20773, 20774; KEGG R00066; MetaNetX MNXR103430

4. Riboflavin kinase, EC 2.7.1.26
   ATP + Riboflavin -> H+ + ADP + FMN  (cytoplasm)
   Genes: G_CUI46480__46__1 [CUI46480.1]
   Rhea 14360, 14359; KEGG R00549; MetaNetX MNXR103429

5. FMN adenylyltransferase, EC 2.7.7.2
   H+ + ATP + FMN -> Diphosphate + FAD  (cytoplasm)
   Genes: G_CUI46480__46__1 [CUI46480.1]
   Rhea 17239, 17240; KEGG R00161; MetaNetX MNXR95501

6. FMN reductase, EC 1.5.1.41, 1.5.1.42, 1.5.1.36, 1.5.1.39, 1.5.1.-
   H+ + FMN + NADH -> NAD+ + Reduced FMN  (cytoplasm)
   Genes: G_CUJ59229__46__1 [CUJ59229.1] or G_CUJ16636__46__1 [CUJ16636.1]
   Rhea 21620, 21622; KEGG R05705; MetaNetX MNXR99607

7. FMN reductase, EC 1.5.1.38, 1.5.1.39, 1.5.1.-
   H+ + FMN + NADPH -> NADP+ + Reduced FMN  (cytoplasm)
   Genes: G_CUJ16636__46__1 [CUJ16636.1]
   Rhea 21625, 50759; KEGG R05706; MetaNetX MNXR99597

8. Flavin reductase, EC 1.5.1.41, 1.5.1.30
   H+ + Riboflavin + NADPH -> NADP+ + Reduced riboflavin  (cytoplasm)
   Genes: G_CUJ59229__46__1 [CUJ59229.1] or G_CUI62552__46__1 [CUI62552.1]
   Rhea 19378, 19379; KEGG R05707; MetaNetX MNXR99601

9. Flavin reductase (NAD), EC 1.5.1.41, 1.5.1.36
   H+ + Riboflavin + NADH -> NAD+ + Reduced riboflavin  (cytoplasm)
   Genes: G_CUJ59229__46__1 [CUJ59229.1]
   Rhea 31458, 31457; KEGG R09750; MetaNetX MNXR99602

10. Glutathione oxidoreductase, EC 1.8.1.7
   H+ + NADPH + Oxidized glutathione <-> 2 Reduced glutathione + NADP+  (cytoplasm)
   Genes: G_CUJ55426__46__1 [CUJ55426.1]
   Rhea 11740, 11743; KEGG R00115; MetaNetX MNXR100098

11. Formaldehyde glutathione ligase (spontaneous), EC 4.4.1.22
   Reduced glutathione + Formaldehyde <-> Hydroxymethylglutathione  (cytoplasm)
   Genes: none (spontaneous)
   Rhea 22488, 22490; KEGG R06982; MetaNetX MNXR99239

12. Formaldehyde dehydrogenase, EC 1.1.1.284
   NAD+ + Hydroxymethylglutathione <-> H+ + S-Formylglutathione + NADH  (cytoplasm)
   Genes: G_CUJ44344__46__1 [CUJ44344.1]
   Rhea 19985, 19987; KEGG R06983; MetaNetX MNXR99237

13. S-Formylglutathione hydralase, EC 3.1.2.12
   H2O + S-Formylglutathione -> H+ + Reduced glutathione + Formate  (cytoplasm)
   Genes: G_CUJ45675__46__1 [CUJ45675.1] or G_CUJ45675__46__1 [CUJ45675.1]
   Rhea 14963, 14964; KEGG R00527; MetaNetX MNXR104357

14. NAD diphosphatase, EC 3.6.1.22, 3.6.1.9
   NAD+ + H2O -> 2 H+ + NMN + AMP  (cytoplasm)
   Genes: G_CUI80529__46__1 [CUI80529.1]
   Rhea 11802, 11800; KEGG R00103; MetaNetX MNXR101861

15. Nicotinamide-nucleotide amidase, EC 3.5.1.42
   H2O + NMN -> Ammonium + Nicotinate D-ribonucleotide  (cytoplasm)
   Genes: G_CUJ05089__46__1 [CUJ05089.1] or G_CUI93500__46__1 [CUI93500.1]
   Rhea 12402, 12400; KEGG R02322; MetaNetX MNXR101969

16. Hydroxymethylpyrimidine kinase (ATP), EC 2.7.1.49
   ATP + 4-Amino-5-hydroxymethyl-2-methylpyrimidine -> H+ + 4-Amino-2-methyl-5-phosphomethylpyrimidine + ADP  (cytoplasm)
   Genes: G_CUJ10968__46__1 [CUJ10968.1] or G_CUJ65161__46__1 [CUJ65161.1]
   MetaNetX MNXR143164

17. Phosphomethylpyrimidine kinase, EC 2.7.4.7
   4-Amino-2-methyl-5-phosphomethylpyrimidine + ATP -> ADP + 2-Methyl-4-amino-5-hydroxymethylpyrimidine diphosphate  (cytoplasm)
   Genes: G_CUJ10968__46__1 [CUJ10968.1] or G_CUJ65161__46__1 [CUJ65161.1]
   MetaNetX MNXR143305

18. Thiamine-phosphate diphosphorylase, EC 2.5.1.3
   H+ + 2-Methyl-4-amino-5-hydroxymethylpyrimidine diphosphate + 4-Methyl-5-(2-phosphoethyl)-thiazole -> Diphosphate + Thiamin monophosphate  (cytoplasm)
   Genes: G_CUJ65151__46__1 [CUJ65151.1]
   Rhea 22328, 22329; KEGG R03223; MetaNetX MNXR104908

19. Thiamine-phosphate kinase, EC 2.7.4.16
   ATP + Thiamin monophosphate -> Thiamine diphosphate + ADP  (cytoplasm)
   Genes: G_CUI93536__46__1 [CUI93536.1]
   Rhea 15913, 15916; KEGG R00617; MetaNetX MNXR104907

20. 2-Methyl-4-amino-5-hydroxymethylpyrimidine diphosphatase
   H2O + 2-Methyl-4-amino-5-hydroxymethylpyrimidine diphosphate -> H+ + 4-Amino-2-methyl-5-phosphomethylpyrimidine + Phosphate  (cytoplasm)
   Genes: G_CUJ29938__46__1 [CUJ29938.1]
   MetaNetX MNXR142616

21. NAD kinase, EC 2.7.1.23
   NAD+ + ATP -> H+ + ADP + NADP+  (cytoplasm)
   Genes: G_CUI84358__46__1 [CUI84358.1]
   Rhea 18631, 18632; KEGG R00104; MetaNetX MNXR101882

22. Isochorismate synthase, EC 5.4.4.2
   Chorismate -> Isochorismate  (cytoplasm)
   Genes: G_CUI87714__46__1 [CUI87714.1]
   Rhea 18986, 18985; KEGG R01717; MetaNetX MNXR100784

23. Isochorismatase, EC 3.3.2.1
   Isochorismate + H2O -> Pyruvate + 2,3-Dihydro-2,3-dihydroxybenzoate  (cytoplasm)
   Genes: G_CUJ65094__46__1 [CUJ65094.1] or G_CUI87076__46__1 [CUI87076.1] or G_CUI44310__46__1 [CUI44310.1]
   Rhea 11112, 11115; KEGG R03037; MetaNetX MNXR100785

24. 1-deoxy-D-xylulose 5-phosphate synthase, EC 2.2.1.7
   H+ + Glyceraldehyde 3-phosphate + Pyruvate -> 1-deoxy-D-xylulose 5-phosphate + CO2  (cytoplasm)
   Genes: G_CUI97283__46__1 [CUI97283.1]
   Rhea 12605, 12607; KEGG R05636; MetaNetX MNXR97831

25. 1-deoxy-D-xylulose reductoisomerase, EC 1.1.1.267
   H+ + 1-deoxy-D-xylulose 5-phosphate + NADPH -> 2-C-methyl-D-erythritol 4-phosphate + NADP+  (cytoplasm)
   Genes: G_CUI38976__46__1 [CUI38976.1]
   Rhea 13720, 13717; KEGG R05688; MetaNetX MNXR97830

26. 2-C-methyl-D-erythritol 4-phosphate cytidylyltransferase, EC 2.7.7.60
   H+ + CTP + 2-C-methyl-D-erythritol 4-phosphate -> 4-(cytidine 5'-diphospho)-2-C-methyl-D-erythritol + Diphosphate  (cytoplasm)
   Genes: G_CUI80709__46__1 [CUI80709.1]
   Rhea 13430, 13429; KEGG R05633; MetaNetX MNXR96807

27. 4-(cytidine 5'-diphospho)-2-C-methyl-D-erythritol kinase, EC 2.7.1.148
   4-(cytidine 5'-diphospho)-2-C-methyl-D-erythritol + ATP -> H+ + 2-phospho-4-(cytidine 5'-diphospho)-2-C-methyl-D-erythritol + ADP  (cytoplasm)
   Genes: G_CUI94331__46__1 [CUI94331.1]
   Rhea 18437, 18440; KEGG R05634; MetaNetX MNXR96558

28. 2-C-methyl-D-erythritol 2,4-cyclodiphosphate synthase, EC 4.6.1.12
   2-phospho-4-(cytidine 5'-diphospho)-2-C-methyl-D-erythritol -> 2-C-methyl-D-erythritol 2,4-cyclodiphosphate + CMP  (cytoplasm)
   Genes: G_CUI80691__46__1 [CUI80691.1]
   Rhea 23864, 23867; KEGG R05637; MetaNetX MNXR101424

29. 2C-methyl-D-erythritol 2,4 cyclodiphosphate dehydratase
   2 Flavodoxin reduced + H+ + 2-C-methyl-D-erythritol 2,4-cyclodiphosphate -> H2O + 2 Flavodoxin semi oxidized + 1-hydroxy-2-methyl-2-(E)-butenyl 4-diphosphate  (cytoplasm)
   Genes: G_CUJ59045__46__1 [CUJ59045.1]
   MetaNetX MNXR101450

30. 1-hydroxy-2-methyl-2-(E)-butenyl 4-diphosphate reductase (dmpp), EC 1.17.1.2
   H+ + 1-hydroxy-2-methyl-2-(E)-butenyl 4-diphosphate + NADH -> NAD+ + H2O + Dimethylallyl diphosphate  (cytoplasm)
   Genes: G_CUI76203__46__1 [CUI76203.1]
   MetaNetX MNXR97524

31. Dimethylallyltranstransferase, EC 2.5.1.1
   Isopentenyl diphosphate + Dimethylallyl diphosphate -> Geranyl diphosphate + Diphosphate  (cytoplasm)
   Genes: G_CUI97268__46__1 [CUI97268.1] or G_CUJ48323__46__1 [CUJ48323.1]
   Rhea 22410, 22409; KEGG R01658; MetaNetX MNXR97512

32. Geranyltranstransferase, EC 2.5.1.10
   Geranyl diphosphate + Isopentenyl diphosphate -> Diphosphate + Farnesyl diphosphate  (cytoplasm)
   Genes: G_CUI97268__46__1 [CUI97268.1]
   Rhea 19361, 19364; KEGG R02003; MetaNetX MNXR99634

33. Undecaprenyl diphosphate synthase, EC 2.5.1.31
   Farnesyl diphosphate + 8 Isopentenyl diphosphate -> 8 Diphosphate + Undecaprenyl diphosphate  (cytoplasm)
   Genes: G_CUI39038__46__1 [CUI39038.1]
   MetaNetX MNXR105043

34. Heme O synthase, EC 2.5.1.-
   Farnesyl diphosphate + H2O + Protoheme -> Diphosphate + Heme O  (cytoplasm)
   Genes: G_CUJ45400__46__1 [CUJ45400.1]
   Rhea 28073, 28070; KEGG R07411; MetaNetX MNXR100596

35. Octaprenyl pyrophosphate synthase, EC 2.5.1.90
   Farnesyl diphosphate + 5 Isopentenyl diphosphate -> All-trans-Octaprenyl diphosphate + 5 Diphosphate  (cytoplasm)
   Genes: G_CUJ48323__46__1 [CUJ48323.1]
   Rhea 27801, 27799; KEGG R09248; MetaNetX MNXR102153

36. Hydroxybenzoate octaprenyltransferase, EC 2.5.1.39
   4-Hydroxybenzoate + All-trans-Octaprenyl diphosphate -> Diphosphate + 3-Octaprenyl-4-hydroxybenzoate  (cytoplasm)
   Genes: G_CUI91388__46__1 [CUI91388.1]
   Rhea 27783, 27785; KEGG R05615; MetaNetX MNXR100566

37. Octaprenyl-hydroxybenzoate decarboxylase, EC 4.1.1.98
   H+ + 3-Octaprenyl-4-hydroxybenzoate -> 2-Octaprenylphenol + CO2  (cytoplasm)
   Genes: G_CUJ53487__46__1 [CUJ53487.1]
   Rhea 27778, 27780; KEGG R04986; MetaNetX MNXR102201

38. 2-Octaprenylphenol hydroxylase (anaerobic)
   NAD+ + 2 ATP + 2-Octaprenylphenol + 3 H2O -> 3 H+ + 2 ADP + 2 Phosphate + 2-Octaprenyl-6-hydroxyphenol + NADH  (cytoplasm)
   MetaNetX MNXR102204

39. 2-octaprenyl-6-hydroxyphenol methylase, EC 2.1.1.222
   S-Adenosyl-L-methionine + 2-Octaprenyl-6-hydroxyphenol -> H+ + S-Adenosyl-L-homocysteine + 2-Octaprenyl-6-methoxyphenol  (cytoplasm)
   Genes: G_CUI77156__46__1 [CUI77156.1]
   Rhea 27772, 27773; KEGG R04988; MetaNetX MNXR102170

40. 2-octaprenyl-6-methoxyphenol hydroxylase (NADPH)
   H+ + O2 + 2-Octaprenyl-6-methoxyphenol + NADPH -> NADP+ + H2O + 2-Octaprenyl-6-methoxy-1,4-benzoquinol  (cytoplasm)
   Genes: G_CUI86742__46__1 [CUI86742.1]

41. 2-Octaprenyl-6-methoxy-benzoquinol methylase, EC 2.1.1.201
   S-Adenosyl-L-methionine + 2-Octaprenyl-6-methoxy-1,4-benzoquinol -> H+ + S-Adenosyl-L-homocysteine + 2-Octaprenyl-3-methyl-6-methoxy- 1,4-benzoquinol  (cytoplasm)
   Genes: G_CUJ11230__46__1 [CUJ11230.1]
   Rhea 27774, 27777; MetaNetX MNXR115030

42. 2-Octaprenyl-3-methyl-6-methoxy-1,4-benzoquinol hydroxylase (NADPHl)
   H+ + O2 + NADPH + 2-Octaprenyl-3-methyl-6-methoxy- 1,4-benzoquinol -> NADP+ + 2-Octaprenyl-3-methyl-5-hydroxy-6-methoxy-1,4-benzoquinol + H2O  (cytoplasm)
   Genes: G_CUJ15280__46__1 [CUJ15280.1]

43. 3-Dimethylubiquinonol 3-methyltransferase, EC 2.1.1.64
   S-Adenosyl-L-methionine + 2-Octaprenyl-3-methyl-5-hydroxy-6-methoxy-1,4-benzoquinol -> H+ + Ubiquinol-8 + S-Adenosyl-L-homocysteine  (cytoplasm)
   Genes: G_CUI77156__46__1 [CUI77156.1]
   Rhea 28682, 28680; MetaNetX MNXR97527

44. 2-Octaprenylphenol hydroxylase (NADPH)
   H+ + O2 + 2-Octaprenylphenol + NADPH -> NADP+ + H2O + 2-Octaprenyl-6-hydroxyphenol  (cytoplasm)
   Genes: G_CUJ15280__46__1 [CUJ15280.1]

45. 1-hydroxy-2-methyl-2-(E)-butenyl 4-diphosphate reductase (ipdp), EC 1.17.1.2
   H+ + 1-hydroxy-2-methyl-2-(E)-butenyl 4-diphosphate + NADH -> NAD+ + H2O + Isopentenyl diphosphate  (cytoplasm)
   Genes: G_CUI76203__46__1 [CUI76203.1]
   MetaNetX MNXR100874

46. Thiazole phosphate synthesis
   IscS with bound sulfur + H+ + 1-deoxy-D-xylulose 5-phosphate + ATP + Dehydroglycine + NADPH -> Diphosphate + NADP+ + 2 H2O + 4-Methyl-5-(2-phosphoethyl)-thiazole + AMP + IscS sulfur acceptor protein + CO2  (cytoplasm)
   Genes: G_CUI47538__46__1 [CUI47538.1] and G_CUJ48167__46__1 [CUJ48167.1]
   MetaNetX MNXR104861

47. ISC Cysteine desulfuration
   L-Cysteine + IscS sulfur acceptor protein -> IscS with bound sulfur + L-Alanine  (cytoplasm)
   Genes: G_CUI47538__46__1 [CUI47538.1]
   MetaNetX MNXR100790

48. Alanine transaminase
   Pyridoxal 5'-phosphate + L-Alanine -> Pyridoxamine 5'-phosphate + Pyruvate  (cytoplasm)
   Genes: G_CUJ50807__46__1 [CUJ50807.1] or G_CUI79099__46__1 [CUI79099.1] or G_CUJ33796__46__1 [CUJ33796.1]
   Rhea 30025, 30026; MetaNetX MNXR95699

49. Hypothetical enyme, EC 3.1.3.74
   Pyridoxamine 5'-phosphate + H2O -> Pyridoxamine + Phosphate  (cytoplasm)
   Genes: G_CUJ47263__46__1 [CUJ47263.1]
   Rhea 25135, 25138; KEGG R02494; MetaNetX MNXR100763

50. Pyridoxamine kinase, EC 2.7.1.35
   Pyridoxamine + ATP -> H+ + ADP + Pyridoxamine 5'-phosphate  (cytoplasm)
   Genes: G_CUI42142__46__1 [CUI42142.1]
   Rhea 25104, 25106; KEGG R02493; MetaNetX MNXR103357

51. 8-amino-7-oxononanoate synthase, EC 2.3.1.47
   Pimeloyl-[acyl-carrier protein] + L-Alanine -> 8-Amino-7-oxononanoate + CO2 + Acyl carrier protein  (cytoplasm)
   Genes: G_CUJ58483__46__1 [CUJ58483.1]
   KEGG R10124; MetaNetX MNXR95855

52. Adenosylmethionine-8-amino-7-oxononanoate transaminase, EC 2.6.1.62
   S-Adenosyl-L-methionine + 8-Amino-7-oxononanoate <-> 7,8-Diaminononanoate + S-Adenosyl-4-methylthio-2-oxobutanoate  (cytoplasm)
   Genes: G_CUJ58498__46__1 [CUJ58498.1]
   Rhea 16863, 16861; KEGG R03231; MetaNetX MNXR95806

53. Dethiobiotin synthase, EC 6.3.3.3
   ATP + 7,8-Diaminononanoate + CO2 -> 3 H+ + ADP + Phosphate + Dethiobiotin  (cytoplasm)
   Genes: G_CUJ58463__46__1 [CUJ58463.1]
   Rhea 15807, 15808; KEGG R03182; MetaNetX MNXR97180

54. Biotin synthase
   S-Adenosyl-L-methionine + [2Fe-2S] iron-sulfur cluster + Dethiobiotin -> H+ + L-Methionine + 5'-Deoxyadenosine + [2Fe-1S] desulfurated iron-sulfur cluster + Biotin  (cytoplasm)
   Genes: G_CUJ53075__46__1 [CUJ53075.1]
   MetaNetX MNXR96344

55. SUF [2Fe-2S] regeneration
   SufSE with bound sulfur + ATP + H2O + [2Fe-1S] desulfurated iron-sulfur cluster + SufBCD scaffold complex -> 5 H+ + SufBCD with bound [2Fe-2S] cluster + ADP + Phosphate + SufSE sulfur acceptor complex  (cytoplasm)
   Genes: G_CUJ52129__46__1 [CUJ52129.1]
   MetaNetX MNXR104149

56. SUF [2Fe-2S] Transfer
   4 H+ + SufBCD with bound [2Fe-2S] cluster -> SufBCD scaffold complex + [2Fe-2S] iron-sulfur cluster  (cytoplasm)
   Genes: G_CUI47568__46__1 [CUI47568.1]
   MetaNetX MNXR104152

57. SUF Cysteine desulfuration
   L-Cysteine + SufSE sulfur acceptor complex -> SufSE with bound sulfur + L-Alanine  (cytoplasm)
   Genes: G_CUI97597__46__1 [CUI97597.1]
   MetaNetX MNXR104298

58. ISC [2Fe-2S] regeneration
   IscS with bound sulfur + [2Fe-1S] desulfurated iron-sulfur cluster + IscU scaffold protein -> IscU with bound [2Fe-2S] cluster + 4 H+ + IscS sulfur acceptor protein  (cytoplasm)
   Genes: G_CUI47538__46__1 [CUI47538.1] and G_CUI47553__46__1 [CUI47553.1]
   MetaNetX MNXR100766

59. ISC [2Fe-2S] Synthesis II
   IscU with bound [2Fe-2S] cluster + 2 IscS with bound sulfur + FADH2 + 2 Fe2+ -> 6 H+ + IscU with two bound [2Fe-2S] clusters + 2 IscS sulfur acceptor protein + FAD  (cytoplasm)
   Genes: G_CUI47538__46__1 [CUI47538.1] and G_CUI47553__46__1 [CUI47553.1]
   MetaNetX MNXR100768

60. ISC [4Fe-4S] Reduction
   2 H+ + FADH2 + IscU with two bound [2Fe-2S] clusters -> IscU with bound [4Fe-4S] cluster + FAD  (cytoplasm)
   Genes: G_CUI47553__46__1 [CUI47553.1]
   MetaNetX MNXR100770

61. ISC [4Fe-4S] Transfer
   4 H+ + IscU with bound [4Fe-4S] cluster -> IscU scaffold protein + [4Fe-4S] iron-sulfur cluster  (cytoplasm)
   Genes: G_CUI47568__46__1 [CUI47568.1] and G_CUI47553__46__1 [CUI47553.1]
   MetaNetX MNXR100771

62. Lipoate synthase
   Octanoate (protein bound) + H+ + NAD+ + 2 S-Adenosyl-L-methionine + [4Fe-4S] iron-sulfur cluster -> 2 L-Methionine + 2 5'-Deoxyadenosine + 2 Fe2+ + Lipoate (protein bound) + [2Fe-2S] iron-sulfur cluster + NADH  (cytoplasm)
   Genes: G_CUI92452__46__1 [CUI92452.1]
   MetaNetX MNXR101090

63. 5'-deoxyadenosine nuclosidase
   5'-Deoxyadenosine + H2O -> 5'-deoxyribose + Adenine  (cytoplasm)
   Rhea 29862, 29860; MetaNetX MNXR95069

64. Ferrochelatase, EC 4.99.1.1
   Protoporphyrin + Fe2+ -> 2 H+ + Protoheme  (cytoplasm)
   Genes: G_CUI84320__46__1 [CUI84320.1]
   Rhea 22585, 22586; KEGG R00310; MetaNetX MNXR99471

65. Iron-sulfur cluster repair
   Fe2+ + [3Fe-4S] damaged iron-sulfur cluster -> [4Fe-4S] iron-sulfur cluster  (cytoplasm)
   MetaNetX MNXR99587

66. Iron-sulfur cluster damage (peroxide, spontaneous)
   2 H+ + Hydrogen peroxide + 2 [4Fe-4S] iron-sulfur cluster -> 2 Iron (Fe3+) + 2 H2O + 2 [3Fe-4S] damaged iron-sulfur cluster  (cytoplasm)
   Genes: none (spontaneous)
   MetaNetX MNXR99585

67. Fe(III) reduction
   FADH2 + 2 Iron (Fe3+) -> 2 H+ + 2 Fe2+ + FAD  (cytoplasm)
   Genes: G_CUJ59229__46__1 [CUJ59229.1]
   Rhea 30155, 30157; MetaNetX MNXR99524

68. Sirohydrochlorin ferrochelatase, EC 4.99.1.4
   Fe2+ + Sirohydrochlorin -> 3 H+ + Siroheme  (cytoplasm)
   Genes: G_CUJ53395__46__1 [CUJ53395.1]
   Rhea 24360, 24361; KEGG R02864; MetaNetX MNXR104375

69. ISC [2Fe-2S] Synthesis
   2 IscS with bound sulfur + FADH2 + 2 Fe2+ + IscU scaffold protein -> IscU with bound [2Fe-2S] cluster + 6 H+ + 2 IscS sulfur acceptor protein + FAD  (cytoplasm)
   Genes: G_CUI47538__46__1 [CUI47538.1] and G_CUI47553__46__1 [CUI47553.1]
   MetaNetX MNXR100767

70. ISC [2Fe-2S] Transfer
   IscU with bound [2Fe-2S] cluster + 4 H+ -> [2Fe-2S] iron-sulfur cluster + IscU scaffold protein  (cytoplasm)
   Genes: G_CUI47568__46__1 [CUI47568.1] and G_CUI47553__46__1 [CUI47553.1]
   MetaNetX MNXR100769

71. Iron-sulfur cluster damage (nitrous oxide, spontaneous)
   2 H+ + 2 Nitric oxide + 2 [4Fe-4S] iron-sulfur cluster -> Nitrous oxide + 2 Iron (Fe3+) + H2O + 2 [3Fe-4S] damaged iron-sulfur cluster  (cytoplasm)
   Genes: none (spontaneous)
   MetaNetX MNXR99586

72. MoaD sulfuration (nadh, assumed)
   IscS with bound sulfur + MoaD Protein with bound AMP + NADH -> NAD+ + MoaD Protein with thiocarboxylate + AMP + IscS sulfur acceptor protein  (cytoplasm)
   Genes: G_CUJ52993__46__1 [CUJ52993.1] and G_CUI47538__46__1 [CUI47538.1]
   MetaNetX MNXR101682

73. Molybdopterin synthase
   Cyclic pyranopterin monophosphate + Copper + 2 MoaD Protein with thiocarboxylate -> 5 H+ + Molybdopterin + 2 MoaD Protein with carboxylate  (cytoplasm)
   Genes: G_CUI87826__46__1 [CUI87826.1]
   MetaNetX MNXR143253

74. Molybdopterin synthase sulfurylase
   H+ + ATP + MoaD Protein with carboxylate -> MoaD Protein with bound AMP + Diphosphate  (cytoplasm)
   Genes: G_CUJ48167__46__1 [CUJ48167.1]
   MetaNetX MNXR101736

75. Molybdopterin adenylyltransferase, EC 2.7.7.75
   H+ + Molybdopterin + ATP -> Adenylated molybdopterin + Diphosphate  (cytoplasm)
   Genes: G_CUI66480__46__1 [CUI66480.1]
   Rhea 31333, 31334; KEGG R09726; MetaNetX MNXR101730

76. Molybdenum cofactor synthase
   2 H+ + Adenylated molybdopterin + Molybdate -> Copper + H2O + AMP + Molybdenum cofactor  (cytoplasm)
   Genes: G_CUJ52955__46__1 [CUJ52955.1]
   MetaNetX MNXR138626

77. Bis-molybdenum cofactor synthase
   Adenylated molybdopterin + Molybdenum cofactor -> Bis-molybdenum cofactor + Copper + AMP  (cytoplasm)
   Genes: G_CUJ52955__46__1 [CUJ52955.1]
   MetaNetX MNXR138144

78. Bis-molybdopterin guanine dinucleotide synthase (single GDP)
   H+ + Bis-molybdenum cofactor + GTP -> Bis-molybdopterin mono-guanine dinucleotide + Diphosphate  (cytoplasm)
   Genes: (G_CUI28285__46__1 [CUI28285.1] and G_CUJ52941__46__1 [CUJ52941.1]) or G_CUJ52941__46__1 [CUJ52941.1]
   MetaNetX MNXR96315

79. Bis-molybdopterin guanine dinucleotide synthase
   H+ + Bis-molybdopterin mono-guanine dinucleotide + GTP -> Bis-molybdopterin guanine dinucleotide + Diphosphate  (cytoplasm)
   Genes: (G_CUI28285__46__1 [CUI28285.1] and G_CUJ52941__46__1 [CUJ52941.1]) or G_CUJ52941__46__1 [CUJ52941.1]
   MetaNetX MNXR96316

80. Molybdopterin guanine dinucleotide synthase
   H+ + GTP + Molybdenum cofactor -> Molybdopterin guanine dinucleotide + Diphosphate  (cytoplasm)
   Genes: (G_CUI28285__46__1 [CUI28285.1] and G_CUJ52941__46__1 [CUJ52941.1]) or G_CUJ52941__46__1 [CUJ52941.1]
   MetaNetX MNXR138629

81. Molybdopterin cytidine dinucleotide synthase
   H+ + CTP + Molybdenum cofactor -> Diphosphate + Molybdopterin cytosine dinucleotide  (cytoplasm)
   MetaNetX MNXR138625

82. Tungsten pterin cofactor synthase
   2 H+ + Adenylated molybdopterin + Tungstate -> Tungsten binding cofactor + Copper + H2O + AMP  (cytoplasm)
   Genes: G_CUJ52955__46__1 [CUJ52955.1]
   MetaNetX MNXR138920

83. Tungsten bispterin cofactor synthase
   Tungsten binding cofactor + Adenylated molybdopterin -> Tungsten bispterin cofactor + Copper + AMP  (cytoplasm)
   Genes: G_CUJ52955__46__1 [CUJ52955.1]
   MetaNetX MNXR138151

84. Tungsten bispterin guanine dinucleotide synthase (single GDP)
   H+ + Tungsten bispterin cofactor + GTP -> Diphosphate + Tungsten bispterin cofactor mono-guanine dinucleotide  (cytoplasm)
   Genes: (G_CUI28285__46__1 [CUI28285.1] and G_CUJ52941__46__1 [CUJ52941.1]) or G_CUJ52941__46__1 [CUJ52941.1]
   MetaNetX MNXR96356

85. Tungsten bispterin guanine dinucleotide synthase
   H+ + Tungsten bispterin cofactor mono-guanine dinucleotide + GTP -> Tungsten bispterin cofactor guanine dinucleotide + Diphosphate  (cytoplasm)
   Genes: (G_CUI28285__46__1 [CUI28285.1] and G_CUJ52941__46__1 [CUJ52941.1]) or G_CUJ52941__46__1 [CUJ52941.1]
   MetaNetX MNXR96357

86. Pyridoxine 5'-phosphate synthase
   NAD+ + O-Phospho-4-hydroxy-L-threonine + 1-deoxy-D-xylulose 5-phosphate -> H+ + Phosphate + Pyridoxine 5'-phosphate + 2 H2O + NADH + CO2  (cytoplasm)
   Genes: G_CUI97461__46__1 [CUI97461.1] and G_CUJ58294__46__1 [CUJ58294.1]
   MetaNetX MNXR102439

87. Pyridoxine 5-phosphate phosphatase, EC 3.1.3.74
   Pyridoxine 5'-phosphate + H2O -> Pyridoxine + Phosphate  (cytoplasm)
   Genes: G_CUJ47263__46__1 [CUJ47263.1]
   Rhea 25114, 25113; KEGG R01911; MetaNetX MNXR102440

88. Pyridoxine kinase, EC 2.7.1.35
   Pyridoxine + ATP -> H+ + ADP + Pyridoxine 5'-phosphate  (cytoplasm)
   Genes: G_CUI42142__46__1 [CUI42142.1]
   Rhea 25111, 25110; KEGG R01909; MetaNetX MNXR103362

89. Pyridoxine 5'-phosphate oxidase (anaerboic
   NAD+ + Pyridoxine 5'-phosphate -> Pyridoxal 5'-phosphate + H+ + NADH  (cytoplasm)
   MetaNetX MNXR102437

90. D-alanine transaminase
   Pyridoxal 5'-phosphate + D-Alanine -> Pyridoxamine 5'-phosphate + Pyruvate  (cytoplasm)
   Genes: G_CUJ33796__46__1 [CUJ33796.1] or G_CUJ50807__46__1 [CUJ50807.1] or G_CUI79099__46__1 [CUI79099.1]
   Rhea 28565, 28562; KEGG R01147; MetaNetX MNXR95697

91. Pyridoxal 5-phosphate phosphatase, EC 3.1.3.74
   Pyridoxal 5'-phosphate + H2O -> Phosphate + Pyridoxal  (cytoplasm)
   Genes: G_CUJ47263__46__1 [CUJ47263.1]
   Rhea 20536, 20535; KEGG R00173; MetaNetX MNXR103368

92. Pyridoxal kinase, EC 2.7.1.35
   ATP + Pyridoxal -> Pyridoxal 5'-phosphate + H+ + ADP  (cytoplasm)
   Genes: G_CUI42142__46__1 [CUI42142.1]
   Rhea 10225, 10227; KEGG R00174; MetaNetX MNXR103361

93. GTP cyclohydrolase II (25drapp), EC 3.5.4.25
   3 H2O + GTP -> 2 H+ + Diphosphate + Formate + 2,5-Diamino-6-(ribosylamino)-4-(3H)-pyrimidinone 5'-phosphate  (cytoplasm)
   Genes: G_CUI93602__46__1 [CUI93602.1]
   Rhea 23707, 23705; KEGG R00425; MetaNetX MNXR100455